Lactobacillus delbrueckii subsp. lactis DSM 20072 (Tjmoutinho/Lactobacillus): Thiamine metabolism
Organism: Lactobacillus delbrueckii subsp. lactis DSM 20072
4 reactions and 4 genes.
The model file names no subsystems; reactions are grouped by the subsystem or pathway that their identifiers have in BiGG, VMH, KEGG or MetaCyc, so a group may be only a fragment of its pathway.

- ATP + Thiamin <-> AMP + TPP + H+ in the cytosol. ATP:thiamine diphosphotransferase (EC 2.7.6.2), encoded by 888027_._3_._peg_._353.
- ATP + H+ + Thiamine phosphate <-> ADP + TPP in the cytosol. ATP:thiamin-phosphate phosphotransferase (EC 2.7.4.16), encoded by 888027_._3_._peg_._52.
- H2O + Thiamin -> H+ + Toxopyrimidine + 4-Methyl-5--2-hydroxyethyl-thiazole in the cytosol. Thiamin hydrolase (EC 3.5.99.2), encoded by 888027_._3_._peg_._1041.
- Pyruvate + H+ + Glyceraldehyde3-phosphate -> CO2 + 1-deoxy-D-xylulose5-phosphate in the cytosol. 1-Deoxy-D-xylulose-5-phosphate pyruvate-lyase (carboxylating) (EC 2.2.1.7), encoded by 888027_._3_._peg_._565.

Genes: 888027_._3_._peg_._353, 888027_._3_._peg_._1041, 888027_._3_._peg_._565, 888027_._3_._peg_._52